filtered-Reactions.tbl (DriesClose/Validation-PaRMMoSaHN): pyruvate fermentation to acetone
Organism: an organism or community that the file does not name
7 reactions and 7 genes.

- Butyryl-CoA + Acetoacetate <-> Acetoacetyl-CoA + Butyrate in the cytosol. Butanoyl-CoA:acetoacetate CoA-transferase (EC 2.8.3.9), encoded by BCPNCO_19940 and BCPNCO_19945.
- 2 Acetyl-CoA <-> CoA + Acetoacetyl-CoA in the cytosol. Acetyl-CoA:acetyl-CoA C-acetyltransferase (EC 2.3.1.16, 2.3.1.9), encoded by BCPNCO_14705 or BCPNCO_19510.
- H+ + Acetoacetate -> CO2 + Acetone in the cytosol. Acetoacetate carboxy-lyase (acetone-forming) (EC 4.1.1.4), encoded by BCPNCO_19950.
- Acetyl-CoA + Butyryl-CoA <-> CoA + 3-Oxohexanoyl-CoA in the cytosol. butanoyl-CoA:acetyl-CoA C-butanoyltransferase (EC 2.3.1.9, 2.3.1.16), encoded by BCPNCO_14705 or BCPNCO_19510.
- H+ + CO2 + Acetyl-CoA + 2 Reducedferredoxin <-> Pyruvate + CoA + 2 Oxidizedferredoxin in the cytosol. pyruvate ferredoxin oxidoreductase (EC 1.2.7.1, 1.2.7.2), encoded by BCPNCO_11425 or BCPNCO_12770.
- 2 H+ + Pyruvate + CoA + FMN -> CO2 + Acetyl-CoA + FMNH2 in the cytosol. PDH2 (EC 1.2.7.1, 1.2.7.2), encoded by BCPNCO_11425 or BCPNCO_12770.
- CoA + 2-Oxobutyrate + 2 Oxidizedferredoxin -> H+ + CO2 + Propionyl-CoA + 2 Reducedferredoxin in the cytosol. 2-oxobutanoate:ferredoxin 2-oxidoreductase (CoA-propionylating) (EC 1.2.7.1, 1.2.7.2), encoded by BCPNCO_11425 or BCPNCO_12770.